filtered-Reactions.tbl (DriesClose/Validation-PaRMMoSaHN): lupulone and humulone biosynthesis
Organism: an organism or community that the file does not name
3 reactions.

1. Acetate:CoA ligase (AMP-forming) (rxn00175_c0), EC 6.2.1.1
   ATP + CoA + Acetate → PPi + H+ + AMP + Acetyl-CoA  (cytosol)

2. ATP:acetate adenylyltransferase (rxn00226_c0), EC 6.2.1.1
   ATP + Acetate → PPi + Acetyl adenylate  (cytosol)

3. acetyl adenylate:CoA acetyltransferase (rxn00176_c0), EC 6.2.1.1
   CoA + Acetyl adenylate → H+ + AMP + Acetyl-CoA  (cytosol)